Model Exported from COBRA Toolbox (emilpaulitz/PCM): Fructose and mannose metabolism
Organism: Arabidopsis thaliana
9 reactions and 28 genes.

1. D-glyceraldehyde-3-phosphate aldose-ketose-isomerase, EC 5.3.1.1
   Glyceraldehyde 3-phosphate ⇌ Dihydroxyacetone phosphate  (chloroplast)
   Genes: LOC107760622 or LOC107769721 or LOC107806500 or lcl_NW_015885035.1_prot_XP_016439038.1_34636 or lcl_NW_015942802.1_prot_XP_016486151.1_77016

2. ATP:D-fructose 6-phosphotransferase, EC 2.7.1.1, 2.7.1.4
   Adenosine 5-triphosphate + H+, proton + D-Fructose → Adenosine 5-diphosphate + D-Fructose 6-phosphate  (chloroplast)
   Genes: AT1G66430

3. ATP:D-fructose-6-phosphate 1-phosphotransferase, EC 2.7.1.11
   Adenosine 5-triphosphate + H+, proton + D-Fructose 6-phosphate → Adenosine 5-diphosphate + Fructose 1,6-bisphosphate  (chloroplast)
   Genes: LOC107776410 or LOC107800470 or LOC107810931 or lcl_NW_015932684.1_prot_XP_016479126.1_70704

4. D-mannose-6-phosphate aldose-ketose-isomerase, EC 5.3.1.8
   2 H+, proton + D-Mannose 6-phosphate ⇌ D-Fructose 6-phosphate  (chloroplast)
   Genes: Potri.004G099100 or Potri.017G115500
   Note: Evidence and GPR from Uniprot or BRENDA

5. D-mannose 6-phosphate 1,6-phosphomutase, EC 5.4.2.8
   2 H+, proton + D-Mannose 6-phosphate ⇌ D-Mannose 1-phosphate  (chloroplast)
   Genes: GRMZM2G067908_T02.CDS or GRMZM2G069676_T02.CDS or GRMZM2G067908_T01.CDS or GRMZM2G069676_T03.CDS or GRMZM2G069676_T01.CDS
   Note: Evidence and GPR from Uniprot or BRENDA

6. GTP:alpha-D-mannose-1-phosphate guanylyltransferase, EC 2.7.7.13
   Guanosine triphosphate + H+, proton + D-Mannose 1-phosphate → Diphosphate, Pyrophosphate + GDP-mannose  (chloroplast)
   Note: Imported from aragem model, gpr from Uniprot

7. GDP-alpha-D-mannose 4,6-hydro-lyase (GDP-4-dehydro-alpha-D-rhamnose-forming);, EC 4.2.1.47
   GDP-mannose → H2O, water + GDP-4-dehydro-6-deoxy-D-mannose  (chloroplast)
   Genes: Potri.005G116200 or Potri.007G013900 or GMD1
   Note: Evidence and GPR from Uniprot or BRENDA

8. GDP-L-fucose:NADP+ 4-oxidoreductase (3,5-epimerizing), EC 1.1.1.271
   NADPH + H+, proton + GDP-4-dehydro-6-deoxy-D-mannose → NADP+ + GDP-L-fucose  (chloroplast)
   Genes: A0A7G2DUG9
   Note: Imported from aragem model, gpr from Uniprot

9. GDP:D-mannose-1-phosphate guanylyltransferase, EC 2.7.7.22
   Guanosine diphosphate + H+, proton + D-Mannose 1-phosphate → Orthophosphate + GDP-mannose  (chloroplast)
   Genes: Potri.008G060100 or Potri.010G198800 or Potri.008G006700 or Potri.006G090300 or Potri.001G355600 or Potri.011G087200 or Potri.017G126100
   Note: Evidence and GPR from Uniprot or BRENDA